Nicotinate and nicotinamide metabolism in an organism or community that the file does not name
Subsystem of AAA028E20 (celawson87/reverseEcology), a genome-scale metabolic model of an organism or community that the file does not name. It holds 3 reactions and 4 genes.
The model file names no subsystems; reactions are grouped by the subsystem or pathway that their identifiers have in BiGG, VMH, KEGG or MetaCyc, so a group may be only a fragment of its pathway.

- H2O + Nicotinate ribonucleotide -> Phosphate + H+ + Nicotinate D-ribonucleoside in the cytosol. Nicotinate D-ribonucleotide phosphohydrolase (EC 3.1.3.5), encoded by AAA028E20_CDS_740.
- H2O + Nicotinamide ribonucleotide -> Phosphate + H+ + N-Ribosylnicotinamide in the cytosol. Nicotinamide ribonucleotide phosphohydrolase (EC 3.1.3.5), encoded by AAA028E20_CDS_740.
- NAD + NADPH <-> NADH + NADP in the cytosol. NADPH:NAD+ oxidoreductase (B-specific) (EC 1.6.1.1, 1.6.1.2, 1.6.1.3), encoded by (AAA028E20_CDS_155 or AAA028E20_CDS_154) or AAA028E20_CDS_156.